# Metabolic pathways - Clavispora lusitaniae CBS 6936 (part 6 of 8)
KEGG pathway clus01100
Organism: Clavispora lusitaniae CBS 6936 (Eukaryotes > Fungi > Ascomycetes > Pichiomycetes)
Derived from the reference map by orthology, which does not show that the pathway is active here.

[Further reactions]
  2-Phenylacetamide <=> Phenylacetic acid. 2-Phenylacetamide + H2O <=> Phenylacetic acid + Ammonia (R02540, EC 3.5.1.4). Catalysed by amidase: A9F13_02g03861, A9F13_09g02695, A9F13_12g01892, A9F13_24g00330.
  3-Fumarylpyruvate <=> Fumarate + Pyruvate. 3-Fumarylpyruvate + H2O <=> Fumarate + Pyruvate (R01085, EC 3.7.1.5). Catalysed by acylpyruvate hydrolase: A9F13_11g00451.
  Phenylacetic acid <=> 2-Hydroxyphenylacetate. Phenylacetic acid + [Reduced NADPH---hemoprotein reductase] + Oxygen <=> 2-Hydroxyphenylacetate + [Oxidized NADPH---hemoprotein reductase] + H2O (R05487, EC 1.14.14.54). Catalysed by phenylacetate 2-hydroxylase: A9F13_03g01892.
  L-Phenylalanine <=> Phenylpyruvate. L-Phenylalanine + Pyruvate <=> Phenylpyruvate + L-Alanine (R00692, EC 2.6.1.58). Catalysed by aromatic amino acid aminotransferase II: A9F13_25g00781.
  L-Tyrosine <=> 3-(4-Hydroxyphenyl)pyruvate. L-Tyrosine + Pyruvate <=> 3-(4-Hydroxyphenyl)pyruvate + L-Alanine (R09254, EC 2.6.1.58). Catalysed by aromatic amino acid aminotransferase II: A9F13_25g00781.
  Mandelonitrile <=> Prunasin. Prunasin + H2O <=> Mandelonitrile + D-Glucose (R02558, EC 3.2.1.21). Catalysed by beta-glucosidase: A9F13_02g01727, A9F13_09g02464, A9F13_10g00264.
  Prunasin <=> Amygdalin. Prunasin + D-Glucose <=> Amygdalin + H2O (R02985, EC 3.2.1.21). Catalysed by beta-glucosidase: A9F13_02g01727, A9F13_09g02464, A9F13_10g00264.
  Isoquercitrin <=> Rutin. Rutin + H2O <=> Isoquercitrin + beta-L-Rhamnose (R13063, EC 3.2.1.40). Catalysed by alpha-L-rhamnosidase: A9F13_18g00374.
  Quercetin <=> Isoquercitrin. Isoquercitrin + H2O <=> Quercetin + beta-D-Glucose (R13065, EC 3.2.1.21). Catalysed by beta-glucosidase: A9F13_02g01727, A9F13_09g02464, A9F13_10g00264.
  D-Ribulose 5-phosphate <=> D-Ribulose. ATP + D-Ribulose <=> ADP + D-Ribulose 5-phosphate (R01526, EC 2.7.1.47). Catalysed by D-ribulokinase: A9F13_02g03157.
  GMP <=> GDP. GDP + H2O <=> GMP + Orthophosphate (R00328, EC 3.6.1.5). Catalysed by Golgi apyrase: A9F13_09g00968, A9F13_11g00242.
  GDP <=> GTP. GTP + H2O <=> GDP + Orthophosphate (R00335, EC 3.6.1.5). Catalysed by Golgi apyrase: A9F13_09g00968, A9F13_11g00242.
  Guanosine 3'-diphosphate 5'-triphosphate <=> Guanosine 3',5'-bis(diphosphate). Guanosine 3'-diphosphate 5'-triphosphate + H2O <=> Guanosine 3',5'-bis(diphosphate) + Orthophosphate (R03409, EC 3.6.1.11). Catalysed by exopolyphosphatase: A9F13_01g06644.
  GDP <=> GTP. GTP + Pyruvate <=> GDP + Phosphoenolpyruvate (R00430, EC 2.7.1.40). Catalysed by pyruvate kinase: A9F13_20g00847.
  GTP <=> 3',5'-Cyclic GMP. GTP <=> 3',5'-Cyclic GMP + Diphosphate (R00434, EC 4.6.1.1). Catalysed by adenylate cyclase: A9F13_08g02596.
  3',5'-Cyclic GMP <=> GMP. 3',5'-Cyclic GMP + H2O <=> GMP (R01234, EC 3.1.4.17). Catalysed by 3',5'-cyclic-nucleotide phosphodiesterase: A9F13_04g00561, A9F13_16g00253.
  Guanine <=> GMP. GMP + Diphosphate <=> Guanine + 5-Phospho-alpha-D-ribose 1-diphosphate (R01229, EC 2.4.2.8). Catalysed by hypoxanthine phosphoribosyltransferase: A9F13_25g00429.
  Xanthine <=> Xanthosine 5'-phosphate. Xanthosine 5'-phosphate + Diphosphate <=> Xanthine + 5-Phospho-alpha-D-ribose 1-diphosphate (R02142, EC 2.4.2.8). Catalysed by hypoxanthine phosphoribosyltransferase: A9F13_25g00429.
  Xanthosine 5'-phosphate <=> Xanthosine. Xanthosine 5'-phosphate + H2O <=> Xanthosine + Orthophosphate (R02719, EC 3.1.3.5). Catalysed by 5'/3'-nucleotidase: A9F13_05g00814.
  Xanthosine <=> Xanthine. Xanthosine + Orthophosphate <=> Xanthine + alpha-D-Ribose 1-phosphate (R02297, EC 2.4.2.1). Catalysed by purine-nucleoside phosphorylase: A9F13_01g03707.
  dGTP <=> dGMP. dGTP + H2O <=> dGMP + Diphosphate (R01855, EC 3.6.1.-). Catalysed by XTP/dITP diphosphohydrolase: A9F13_01g05412.
  Deoxyguanosine <=> dGMP. dGMP + H2O <=> Deoxyguanosine + Orthophosphate (R01968, EC 3.1.3.5, 3.1.3.89). Catalysed by 5'/3'-nucleotidase: A9F13_05g00814; 5'-deoxynucleotidase: A9F13_01g03036.
  Deoxyguanosine <=> Guanine. Deoxyguanosine + Orthophosphate <=> Guanine + 2-Deoxy-D-ribose 1-phosphate (R01969, EC 2.4.2.1). Catalysed by purine-nucleoside phosphorylase: A9F13_01g03707.
  Dihydrofolate <=> Folate. Dihydrofolate + NAD+ <=> Folate + NADH + H+ (R02235, EC 1.5.1.3). Catalysed by dihydrofolate reductase: A9F13_09g01507.
  Folate <=> Tetrahydrofolate. Tetrahydrofolate + 2 NAD+ <=> Folate + 2 NADH + 2 H+ (R00937, EC 1.5.1.3). Catalysed by dihydrofolate reductase: A9F13_09g01507.
  5,10-Methylenetetrahydrofolate <=> 5-Methyltetrahydrofolate. 5-Methyltetrahydrofolate + NADP+ <=> 5,10-Methylenetetrahydrofolate + NADPH + H+ (R01224, EC 1.5.1.53). Catalysed by methylenetetrahydrofolate reductase (NADPH): A9F13_03g01133, A9F13_24g00066.
  Folinic acid <=> 5,10-Methenyltetrahydrofolate. ATP + Folinic acid + H+ <=> ADP + Orthophosphate + 5,10-Methenyltetrahydrofolate (R02301, EC 6.3.3.2). Catalysed by 5-formyltetrahydrofolate cyclo-ligase: A9F13_01g09328.
  Tetrahydrofolate <=> 10-Formyltetrahydrofolate. L-Methionyl-tRNA + 10-Formyltetrahydrofolate <=> Tetrahydrofolate + N-Formylmethionyl-tRNA (R03940, EC 2.1.2.9). Catalysed by methionyl-tRNA formyltransferase: A9F13_06g01936.
  Tetrahydrofolate <=> 5,10-Methenyltetrahydrofolate. 5'-Phosphoribosylglycinamide + 5,10-Methenyltetrahydrofolate + H2O <=> 5'-Phosphoribosyl-N-formylglycinamide + Tetrahydrofolate (R04326, EC 2.1.2.2). Catalysed by phosphoribosylglycinamide formyltransferase: A9F13_05g01540.
  Folate <=> Tetrahydrofolate. Tetrahydrofolate + 2 NADP+ <=> Folate + 2 NADPH + 2 H+ (R00940, EC 1.5.1.3). Catalysed by dihydrofolate reductase: A9F13_09g01507.
  Dihydrofolate <=> Folate. Dihydrofolate + NADP+ <=> Folate + NADPH + H+ (R02236, EC 1.5.1.3). Catalysed by dihydrofolate reductase: A9F13_09g01507.
  Thiosulfate <=> Sulfite. Thiosulfate + Cyanide ion <=> Sulfite + Thiocyanate (R01931, EC 2.8.1.1). Catalysed by thiosulfate/3-mercaptopyruvate sulfurtransferase: A9F13_18g00495.
  Sulfate <=> Adenylyl sulfate. ADP + Sulfate <=> Orthophosphate + Adenylyl sulfate (R00530, EC 2.7.7.5). Catalysed by sulfate adenylyltransferase (ADP) / ATP adenylyltransferase: A9F13_03g02750.
  Adenylyl sulfate <=> P1,P4-Bis(5'-adenosyl)tetraphosphate. Adenylyl sulfate + ATP <=> Sulfate + P1,P4-Bis(5'-adenosyl)tetraphosphate (R01618, EC 2.7.7.53). Catalysed by sulfate adenylyltransferase (ADP) / ATP adenylyltransferase: A9F13_03g02750.
  ADP <=> AMP. ADP + H2O <=> AMP + Orthophosphate (R00122, EC 3.6.1.5). Catalysed by Golgi apyrase: A9F13_09g00968, A9F13_11g00242.
  AMP <=> Adenosine. ATP + Adenosine <=> ADP + AMP (R00185, EC 2.7.1.20). Catalysed by adenosine kinase: A9F13_20g00429.
  Adenosine <=> Adenine. Adenosine + Orthophosphate <=> Adenine + alpha-D-Ribose 1-phosphate (R01561, EC 2.4.2.1). Catalysed by purine-nucleoside phosphorylase: A9F13_01g03707.
  AMP <=> Adenine. AMP + Diphosphate <=> Adenine + 5-Phospho-alpha-D-ribose 1-diphosphate (R00190, EC 2.4.2.7). Catalysed by adenine phosphoribosyltransferase: A9F13_01g09108.
  P1,P4-Bis(5'-adenosyl)tetraphosphate <=> ADP. ADP + ATP <=> Orthophosphate + P1,P4-Bis(5'-adenosyl)tetraphosphate (R00126, EC 2.7.7.53). Catalysed by sulfate adenylyltransferase (ADP) / ATP adenylyltransferase: A9F13_03g02750.
  ATP <=> 3',5'-Cyclic AMP. ATP <=> 3',5'-Cyclic AMP + Diphosphate (R00089, EC 4.6.1.1). Catalysed by adenylate cyclase: A9F13_08g02596.
  3',5'-Cyclic AMP <=> AMP. 3',5'-Cyclic AMP + H2O <=> AMP (R00191, EC 3.1.4.17). Catalysed by 3',5'-cyclic-nucleotide phosphodiesterase: A9F13_04g00561, A9F13_16g00253.
  dATP <=> dADP. dATP + Pyruvate <=> dADP + Phosphoenolpyruvate (R01138, EC 2.7.1.40). Catalysed by pyruvate kinase: A9F13_20g00847.
  dADP <=> dAMP. ATP + dAMP <=> ADP + dADP (R01547, EC 2.7.4.3). Catalysed by adenylate kinase: A9F13_16g01089; adenylate kinase: A9F13_04g03927.
  dAMP <=> Deoxyadenosine. dAMP + H2O <=> Deoxyadenosine + Orthophosphate (R02088, EC 3.1.3.5, 3.1.3.89). Catalysed by 5'/3'-nucleotidase: A9F13_05g00814; 5'-deoxynucleotidase: A9F13_01g03036.
  Deoxyadenosine <=> Adenine. Deoxyadenosine + Orthophosphate <=> Adenine + 2-Deoxy-D-ribose 1-phosphate (R02557, EC 2.4.2.1). Catalysed by purine-nucleoside phosphorylase: A9F13_01g03707.
  L-Methionine <=> L-Methionine S-oxide. L-Methionine + Thioredoxin disulfide + H2O <=> L-Methionine S-oxide + Thioredoxin (R02025, EC 1.8.4.14). Catalysed by L-methionine (R)-S-oxide reductase: A9F13_03g02882.
  1-(5'-Phosphoribosyl)-5-amino-4-imidazolecarboxamide <=> 5-Amino-4-imidazolecarboxyamide. 1-(5'-Phosphoribosyl)-5-amino-4-imidazolecarboxamide + Diphosphate <=> 5-Amino-4-imidazolecarboxyamide + 5-Phospho-alpha-D-ribose 1-diphosphate (R04378, EC 2.4.2.7). Catalysed by adenine phosphoribosyltransferase: A9F13_01g09108.
  Hypoxanthine <=> Adenine. Adenine + H2O <=> Hypoxanthine + Ammonia (R01244, EC 3.5.4.2). Catalysed by adenine deaminase: A9F13_24g00528.
  Hypoxanthine <=> Deoxyinosine. Deoxyinosine + Orthophosphate <=> Hypoxanthine + 2-Deoxy-D-ribose 1-phosphate (R02748, EC 2.4.2.1). Catalysed by purine-nucleoside phosphorylase: A9F13_01g03707.
  IMP <=> Hypoxanthine. IMP + Diphosphate <=> Hypoxanthine + 5-Phospho-alpha-D-ribose 1-diphosphate (R01132, EC 2.4.2.8). Catalysed by hypoxanthine phosphoribosyltransferase: A9F13_25g00429.
  Dimethylallyl diphosphate <=> tRNA containing 6-isopentenyladenosine. Dimethylallyl diphosphate + tRNA adenine <=> Diphosphate + tRNA containing 6-isopentenyladenosine (R01122, EC 2.5.1.75). Catalysed by tRNA dimethylallyltransferase: A9F13_13g01705.
  D-Fructose <=> D-Fructose 6-phosphate. ATP + D-Fructose <=> ADP + D-Fructose 6-phosphate (R00760, EC 2.7.1.1). Catalysed by hexokinase: A9F13_02g01881, A9F13_16g00077, A9F13_18g00264.
  D-Fructose 1-phosphate <=> Glycerone phosphate. D-Fructose 1-phosphate <=> Glycerone phosphate + D-Glyceraldehyde (R02568, EC 4.1.2.13). Catalysed by fructose-bisphosphate aldolase, class II: A9F13_02g01628.
  beta-D-Glucose <=> beta-D-Glucose 6-phosphate. ATP + beta-D-Glucose <=> ADP + beta-D-Glucose 6-phosphate (R01600, EC 2.7.1.1). Catalysed by hexokinase: A9F13_02g01881, A9F13_16g00077, A9F13_18g00264.
  alpha-D-Glucose <=> Dextrin. Dextrin + H2O <=> D-Glucose + Dextrin (R01791, EC 3.2.1.3). Catalysed by glucoamylase: A9F13_08g01837.
  CTP <=> CMP. CTP + H2O <=> CMP + Diphosphate (R00515, EC 3.6.1.-). Catalysed by nucleoside triphosphate pyrophosphatase: A9F13_26g00341.
  CMP <=> Cytidine. CMP + H2O <=> Cytidine + Orthophosphate (R00511, EC 3.1.3.5). Catalysed by 5'/3'-nucleotidase: A9F13_05g00814.
  Cytidine <=> Uridine. Cytidine + H2O <=> Uridine + Ammonia (R01878, EC 3.5.4.5). Catalysed by cytidine deaminase: A9F13_12g00099.
  Uridine <=> Uracil. Uridine + H2O <=> Uracil + D-Ribose (R01080, EC 3.2.2.3). Catalysed by uridine nucleosidase: A9F13_07g03520.
  Uracil <=> Cytosine. Cytosine + H2O <=> Uracil + Ammonia (R00974, EC 3.5.4.1). Catalysed by cytosine/creatinine deaminase: A9F13_05g02123.
  Uracil <=> Pseudouridine 5'-phosphate. Uracil + D-Ribose 5-phosphate <=> Pseudouridine 5'-phosphate + H2O (R01055, EC 4.2.1.70). Catalysed by pseudouridylate synthase / pseudouridine kinase: A9F13_07g03707.
  CMP <=> Cytidine. ATP + Cytidine <=> ADP + CMP (R00513, EC 2.7.1.48). Catalysed by uridine kinase: A9F13_17g01078, A9F13_24g00616.
  CMP <=> Cytidine. UTP + Cytidine <=> UDP + CMP (R00516). Catalysed by uridine kinase: A9F13_17g01078, A9F13_24g00616.
  CMP <=> Cytidine. GTP + Cytidine <=> GDP + CMP (R00517, EC 2.7.1.48). Catalysed by uridine kinase: A9F13_17g01078, A9F13_24g00616.
  CMP <=> Cytidine. dATP + Cytidine <=> dADP + CMP (R01548). Catalysed by uridine kinase: A9F13_17g01078, A9F13_24g00616.
  CMP <=> Cytidine. dGTP + Cytidine <=> dGDP + CMP (R02091). Catalysed by uridine kinase: A9F13_17g01078, A9F13_24g00616.
  CMP <=> Cytidine. dCTP + Cytidine <=> dCDP + CMP (R02371). Catalysed by uridine kinase: A9F13_17g01078, A9F13_24g00616.
  CMP <=> Cytidine. dUTP + Cytidine <=> dUDP + CMP (R02372). Catalysed by uridine kinase: A9F13_17g01078, A9F13_24g00616.
  CTP <=> CDP. CTP + H2O <=> CDP + Orthophosphate (R00569, EC 3.6.1.5). Catalysed by Golgi apyrase: A9F13_09g00968, A9F13_11g00242.
  CDP <=> CMP. ATP + CMP <=> ADP + CDP (R00512, EC 2.7.4.14). Catalysed by UMP-CMP kinase: A9F13_06g00264.
  CDP <=> CMP. CDP + H2O <=> CMP + Orthophosphate (R00514, EC 3.6.1.5). Catalysed by Golgi apyrase: A9F13_09g00968, A9F13_11g00242.
  UTP <=> UDP. UTP + H2O <=> UDP + Orthophosphate (R00159, EC 3.6.1.5). Catalysed by Golgi apyrase: A9F13_09g00968, A9F13_11g00242.
  dUDP <=> dUMP. ATP + dUMP <=> ADP + dUDP (R02098, EC 2.7.4.9). Catalysed by dTMP kinase: A9F13_01g06897.
  dUMP <=> dCMP. dCMP + H2O <=> dUMP + Ammonia (R01663, EC 3.5.4.12). Catalysed by dCMP deaminase: A9F13_11g00440.
  D-Proline <=> 1-Pyrroline-2-carboxylate. D-Proline + Oxygen <=> 1-Pyrroline-2-carboxylate + Hydrogen peroxide (R02894, EC 1.4.3.3). Catalysed by D-amino-acid oxidase: A9F13_07g03487, A9F13_20g00220, A9F13_24g00319.
  Cadaverine <=> 5-Aminopentanal. Cadaverine + H2O + Oxygen <=> 5-Aminopentanal + Ammonia + Hydrogen peroxide (R06740, EC 1.4.3.21). Catalysed by primary-amine oxidase: A9F13_05g01507, A9F13_10g00308.
  L-Serine <=> Dehydroalanine. L-Serine <=> Dehydroalanine + H2O (R00590, EC 4.3.1.17). Catalysed by L-serine/L-threonine ammonia-lyase: A9F13_06g00418, A9F13_26g00385.
  L-Serine <=> L-Cysteine. L-Serine + Hydrogen sulfide <=> L-Cysteine + H2O (R00891, EC 4.2.1.22). Catalysed by cystathionine beta-synthase: A9F13_19g00429.
  L-Serine <=> 5,10-Methylenetetrahydromethanopterin. L-Serine + 5,6,7,8-Tetrahydromethanopterin <=> 5,10-Methylenetetrahydromethanopterin + Glycine + H2O (R09099, EC 2.1.2.1). Catalysed by glycine hydroxymethyltransferase: A9F13_02g01903, A9F13_18g00891.
  UDP-N-acetyl-alpha-D-glucosamine <=> Chitin. UDP-N-acetyl-alpha-D-glucosamine + Chitin <=> UDP + Chitin (R02335, EC 2.4.1.16). Catalysed by chitin synthase: A9F13_02g00594, A9F13_06g01463, A9F13_15g01144, A9F13_24g00517.
  Chitin <=> N-Acetyl-D-glucosamine. Chitin + H2O <=> N-Acetyl-D-glucosamine + Chitin (R01206, EC 3.2.1.14). Catalysed by chitinase: A9F13_05g01672, A9F13_08g01276.
  Chitin <=> Chitosan. Chitin + n H2O <=> Chitosan + n Acetate (R02333, EC 3.5.1.41). Catalysed by chitin deacetylase: A9F13_22g00440.
  Chitin <=> Chitobiose. Chitin + H2O <=> Chitobiose + Chitin (R02334, EC 3.2.1.14). Catalysed by chitinase: A9F13_05g01672, A9F13_08g01276.
  Chitobiose <=> N-Acetyl-D-glucosamine. Chitobiose + H2O <=> 2 N-Acetyl-D-glucosamine (R00022, EC 3.2.1.52). Catalysed by beta-N-acetylhexosaminidase: A9F13_01g01408; hexosaminidase: A9F13_26g00088.
  Uroporphyrinogen I <=> Coproporphyrinogen I. Uroporphyrinogen I <=> Coproporphyrinogen I + 4 CO2 (R04972, EC 4.1.1.37). Catalysed by uroporphyrinogen decarboxylase: A9F13_03g03575.
  Heme <=> Cytochrome c. Cytochrome c <=> Apocytochrome c + Heme (R02480, EC 4.4.1.17). Catalysed by cytochrome c heme-lyase: A9F13_03g02134, A9F13_10g01375.
  Heme <=> Heme O. Heme + H2O + trans,trans-Farnesyl diphosphate <=> Heme O + Diphosphate (R07411, EC 2.5.1.141). Catalysed by heme o synthase: A9F13_26g00231.
  Heme O <=> Heme A. Heme O + H2O + 2 Acceptor <=> Heme A + 2 Reduced acceptor (R07412, EC 1.17.99.9). Catalysed by heme a synthase: A9F13_01g04598.
  Hydroxyproline <=> L-1-Pyrroline-3-hydroxy-5-carboxylate. Hydroxyproline + NAD+ <=> L-1-Pyrroline-3-hydroxy-5-carboxylate + NADH + H+ (R03291, EC 1.5.1.2). Catalysed by pyrroline-5-carboxylate reductase: A9F13_08g00836.
  Hydroxyproline <=> L-1-Pyrroline-3-hydroxy-5-carboxylate. Hydroxyproline + NADP+ <=> L-1-Pyrroline-3-hydroxy-5-carboxylate + NADPH + H+ (R03293, EC 1.5.1.2). Catalysed by pyrroline-5-carboxylate reductase: A9F13_08g00836.
  alpha-D-Ribose 1-phosphate <=> D-Ribose 5-phosphate (R01057, EC 5.4.2.2). Catalysed by phosphoglucomutase: A9F13_08g00176, A9F13_08g02288.
  UMP <=> UTP. UTP + H2O <=> UMP + Diphosphate (R00662, EC 3.6.1.-). Catalysed by nucleoside triphosphate pyrophosphatase: A9F13_26g00341.
  UMP <=> Uridine. UMP + H2O <=> Uridine + Orthophosphate (R00963, EC 3.1.3.5). Catalysed by 5'/3'-nucleotidase: A9F13_05g00814.
  UMP <=> Uracil. UMP + Diphosphate <=> Uracil + 5-Phospho-alpha-D-ribose 1-diphosphate (R00966, EC 2.4.2.9). Catalysed by uracil phosphoribosyltransferase: A9F13_03g00572.
  UMP <=> Uridine. UTP + Uridine <=> UDP + UMP (R00967). Catalysed by uridine kinase: A9F13_17g01078, A9F13_24g00616.
  UMP <=> Uridine. GTP + Uridine <=> GDP + UMP (R00968, EC 2.7.1.48). Catalysed by uridine kinase: A9F13_17g01078, A9F13_24g00616.
  UMP <=> Uridine. ITP + Uridine <=> IDP + UMP (R00970). Catalysed by uridine kinase: A9F13_17g01078, A9F13_24g00616.
  UMP <=> Uridine. dGTP + Uridine <=> dGDP + UMP (R01880). Catalysed by uridine kinase: A9F13_17g01078, A9F13_24g00616.
  UMP <=> Uridine. dTTP + Uridine <=> dTDP + UMP (R02097). Catalysed by uridine kinase: A9F13_17g01078, A9F13_24g00616.
  UMP <=> Uridine. dCTP + Uridine <=> dCDP + UMP (R02327). Catalysed by uridine kinase: A9F13_17g01078, A9F13_24g00616.
  UMP <=> Uridine. dUTP + Uridine <=> dUDP + UMP (R02332). Catalysed by uridine kinase: A9F13_17g01078, A9F13_24g00616.
  Riboflavin <=> FMN. FMN + H2O <=> Riboflavin + Orthophosphate (R00548, EC 3.1.3.2). Catalysed by acid phosphatase: A9F13_11g02068; low molecular weight phosphotyrosine protein phosphatase: A9F13_20g01001.
  Thiamin diphosphate <=> Thiamin triphosphate. Thiamin diphosphate + ADP <=> Thiamin triphosphate + AMP (R11319, EC 2.7.4.3). Catalysed by adenylate kinase: A9F13_16g01089.
  1-Phosphatidyl-D-myo-inositol <=> Inositol 1-phosphate. 1-Phosphatidyl-D-myo-inositol + H2O <=> Inositol 1-phosphate + 1,2-Diacyl-sn-glycerol (R03332, EC 3.1.4.11, 4.6.1.13). Catalysed by 1-phosphatidylinositol phosphodiesterase: A9F13_10g02420; phosphatidylinositol phospholipase C, delta: A9F13_01g09295.
  myo-Inositol + CDP-diacylglycerol <=> 1-Phosphatidyl-D-myo-inositol. CDP-diacylglycerol + myo-Inositol <=> CMP + 1-Phosphatidyl-D-myo-inositol (R01802, EC 2.7.8.11). Catalysed by CDP-diacylglycerol--inositol 3-phosphatidyltransferase: A9F13_02g01936.
  1-Phosphatidyl-D-myo-inositol <=> 1-Phosphatidyl-1D-myo-inositol 3-phosphate. ATP + 1-Phosphatidyl-D-myo-inositol <=> ADP + 1-Phosphatidyl-1D-myo-inositol 3-phosphate (R03362, EC 2.7.1.137). Catalysed by phosphatidylinositol 3-kinase: A9F13_12g00121.
  1-Phosphatidyl-D-myo-inositol <=> 1-Phosphatidyl-1D-myo-inositol 4-phosphate. 1-Phosphatidyl-1D-myo-inositol 4-phosphate + H2O <=> 1-Phosphatidyl-D-myo-inositol + Orthophosphate (R11680, EC 3.1.3.-). Catalysed by phosphatidylinositol 4-phosphatase: A9F13_15g00748.
  1-Phosphatidyl-1D-myo-inositol 4-phosphate <=> 1-Phosphatidyl-D-myo-inositol 4,5-bisphosphate. 1-Phosphatidyl-D-myo-inositol 4,5-bisphosphate + H2O <=> 1-Phosphatidyl-1D-myo-inositol 4-phosphate + Orthophosphate (R04404, EC 3.1.3.36). Catalysed by synaptojanin: A9F13_15g01397, A9F13_26g00286.
  (GlcN)1 (Ino(acyl)-P)1 (Man)3 (EtN)1 (P)1 <=> (GlcN)1 (Ino(acyl)-P)1 (Man)4 (EtN)1 (P)1. Dolichyl phosphate D-mannose + G00149 <=> Dolichyl phosphate + G00140 (R07129, EC 2.4.1.-). Catalysed by GPI mannosyltransferase 4: A9F13_10g01617.
  (GlcN)1 (Ino(acyl)-P)1 (Man)4 (EtN)1 (P)1 <=> (GlcN)1 (Ino(acyl)-P)1 (Man)4 (EtN)2 (P)2. Phosphatidylethanolamine + G00140 <=> 1,2-Diacyl-sn-glycerol + G00141 (R05923, EC 2.7.-.-). Catalysed by GPI ethanolamine phosphate transferase 2/3 subunit F: A9F13_03g02442; GPI ethanolamine phosphate transferase 3 subunit O: A9F13_04g02211.
  (GlcN)1 (Ino(acyl)-P)1 (Man)4 (EtN)2 (P)2 <=> (GlcN)1 (Ino(acyl)-P)1 (Man)4 (EtN)3 (P)3. Phosphatidylethanolamine + G00141 <=> 1,2-Diacyl-sn-glycerol + G00151 (R05924, EC 2.7.-.-). Catalysed by GPI ethanolamine phosphate transferase 2/3 subunit F: A9F13_03g02442; ethanolamine phosphate transferase 2 subunit G: A9F13_15g01177.
  Menaquinone <=> Menaquinol. Menaquinone + H+ + NADH <=> Menaquinol + NAD+ (R02964, EC 1.6.5.2). Catalysed by NAD(P)H dehydrogenase (quinone): A9F13_15g01595, A9F13_22g00418, A9F13_22g00429.
  2-Polyprenyl-6-methoxyphenol <=> 2-Polyprenyl-6-methoxy-1,4-benzoquinone. 2-Polyprenyl-6-methoxyphenol + Oxygen <=> 2-Polyprenyl-6-methoxy-1,4-benzoquinone + H2O (R08773, EC 1.14.13.-). Catalysed by 4-hydroxy-3-polyprenylbenzoate 5-hydroxylase / 2-methoxy-6-polyprenylphenol 4-hydroxylase: A9F13_01g07469.
  2-Polyprenyl-6-methoxy-1,4-benzoquinone <=> 2-Polyprenyl-3-methyl-6-methoxy-1,4-benzoquinone. 2-Polyprenyl-6-methoxy-1,4-benzoquinone + S-Adenosyl-L-methionine <=> 2-Polyprenyl-3-methyl-6-methoxy-1,4-benzoquinone + S-Adenosyl-L-homocysteine (R08774). Catalysed by 2-methoxy-6-polyprenyl-1,4-benzoquinol methylase: A9F13_20g00858.
  L-Homocysteine <=> L-Methionine. S-Methyl-L-methionine + L-Homocysteine <=> 2 L-Methionine (R11063, EC 2.1.1.10). Catalysed by homocysteine S-methyltransferase: A9F13_09g01870.
  Sucrose <=> D-Glucose + D-Fructose. Sucrose + H2O <=> D-Fructose + D-Glucose (R00801, EC 3.2.1.20). Catalysed by alpha-glucosidase: A9F13_01g07150.
  alpha,alpha-Trehalose <=> D-Glucose. alpha,alpha-Trehalose + H2O <=> 2 D-Glucose (R00010, EC 3.2.1.28). Catalysed by alpha,alpha-trehalase: A9F13_04g01584.
  UDP-glucose <=> alpha,alpha'-Trehalose 6-phosphate. UDP-glucose + alpha-D-Glucose 6-phosphate <=> UDP + alpha,alpha'-Trehalose 6-phosphate (R02737, EC 2.4.1.15). Catalysed by trehalose 6-phosphate synthase: A9F13_17g01276; trehalose 6-phosphate synthase/phosphatase: A9F13_01g00770.
  alpha,alpha'-Trehalose 6-phosphate <=> alpha,alpha-Trehalose. alpha,alpha'-Trehalose 6-phosphate + H2O <=> alpha,alpha-Trehalose + Orthophosphate (R02778, EC 3.1.3.12). Catalysed by trehalose 6-phosphate synthase/phosphatase: A9F13_01g00770.
  Cellobiose <=> D-Glucose. Cellobiose + H2O <=> 2 D-Glucose (R00306, EC 3.2.1.21). Catalysed by beta-glucosidase: A9F13_02g01727, A9F13_09g02464, A9F13_10g00264.
  Cellodextrin <=> Cellobiose. Cellodextrin + (n-2) H2O <=> (n-2) D-Glucose + Cellobiose (R02887, EC 3.2.1.21). Catalysed by beta-glucosidase: A9F13_02g01727, A9F13_09g02464, A9F13_10g00264.
  UDP-glucose <=> 1,3-beta-D-Glucan. UDP-glucose + 1,3-beta-D-Glucan <=> UDP + 1,3-beta-D-Glucan (R03118, EC 2.4.1.34). Catalysed by 1,3-beta-glucan synthase: A9F13_08g02079, A9F13_13g01430.
  1,3-beta-D-Glucan <=> D-Glucose. 1,3-beta-D-Glucan + H2O <=> D-Glucose + 1,3-beta-D-Glucan (R00308, EC 3.2.1.58). Catalysed by glucan 1,3-beta-glucosidase: A9F13_03g02585, A9F13_04g00418, A9F13_13g00407.
  beta-D-Glucoside <=> D-Glucose. beta-D-Glucoside + H2O <=> D-Glucose + ROH (R03527, EC 3.2.1.21). Catalysed by beta-glucosidase: A9F13_02g01727, A9F13_09g02464, A9F13_10g00264.
  D-Glucuronolactone <=> D-Glucarate. D-Glucuronolactone + NAD+ + 2 H2O <=> D-Glucarate + NADH + H+ (R02957, EC 1.2.1.3). Catalysed by aldehyde dehydrogenase (NAD+): A9F13_02g01991, A9F13_12g02299, A9F13_25g00330.
  O-Succinyl-L-homoserine <=> 2-Oxobutanoate. O-Succinyl-L-homoserine + H2O <=> 2-Oxobutanoate + Succinate + Ammonia (R00999, EC 2.5.1.48). Catalysed by cystathionine gamma-synthase: A9F13_04g00088.
  O-Succinyl-L-homoserine <=> L-Homocysteine. O-Succinyl-L-homoserine + Hydrogen sulfide <=> L-Homocysteine + Succinate (R01288, EC 2.5.1.48). Catalysed by cystathionine gamma-synthase: A9F13_04g00088.
  Indole-3-acetaldehyde <=> Indole-3-acetate. Indole-3-acetaldehyde + NAD+ + H2O <=> Indole-3-acetate + NADH + H+ (R02678, EC 1.2.1.3). Catalysed by aldehyde dehydrogenase (NAD+): A9F13_02g01991, A9F13_12g02299, A9F13_25g00330.
  (Indol-3-yl)acetamide <=> Indole-3-acetate. (Indol-3-yl)acetamide + H2O <=> Indole-3-acetate + Ammonia (R03096, EC 3.5.1.4). Catalysed by amidase: A9F13_02g03861, A9F13_09g02695, A9F13_12g01892, A9F13_24g00330.
  3-Indoleacetonitrile <=> Indole-3-acetate. 3-Indoleacetonitrile + 2 H2O <=> Indole-3-acetate + Ammonia (R03093, EC 3.5.5.1). Catalysed by nitrilase: A9F13_01g00077.
  L-Formylkynurenine <=> Formylanthranilate. L-Formylkynurenine + H2O <=> Formylanthranilate + L-Alanine (R03936, EC 3.7.1.3). Catalysed by kynureninase: A9F13_01g02310.
  Formylanthranilate <=> Anthranilate. Formylanthranilate + H2O <=> Formate + Anthranilate (R00988, EC 3.5.1.9). Catalysed by kynurenine formamidase: A9F13_13g01914.
  Anthranilate <=> L-Kynurenine. L-Kynurenine + H2O <=> Anthranilate + L-Alanine (R00987, EC 3.7.1.3). Catalysed by kynureninase: A9F13_01g02310.
  L-Kynurenine <=> 4-(2-Aminophenyl)-2,4-dioxobutanoate. L-Kynurenine + 2-Oxoglutarate <=> 4-(2-Aminophenyl)-2,4-dioxobutanoate + L-Glutamate (R01956, EC 2.6.1.7). Catalysed by kynurenine aminotransferase: A9F13_17g00143.
  3-Hydroxyanthranilate <=> Cinnavalininate. 2 3-Hydroxyanthranilate + 4 Oxygen <=> Cinnavalininate + 2 Superoxide + 2 Hydrogen peroxide + 2 H+ (R02670, EC 1.11.1.6). Catalysed by catalase: A9F13_01g00374, A9F13_05g01881.
  Nicotinate D-ribonucleotide <=> Nicotinate. Nicotinate D-ribonucleotide + Diphosphate + ADP + Orthophosphate <=> Nicotinate + 5-Phospho-alpha-D-ribose 1-diphosphate + ATP + H2O + H+ (R01724, EC 6.3.4.21). Catalysed by nicotinate phosphoribosyltransferase: A9F13_12g01947.
  Nicotinate <=> Nicotinamide. Nicotinamide + H2O <=> Nicotinate + Ammonia (R01268, EC 3.5.1.19). Catalysed by nicotinamidase: A9F13_13g01023.
  Nicotinate D-ribonucleotide <=> Nicotinate D-ribonucleoside. Nicotinate D-ribonucleotide + H2O <=> Nicotinate D-ribonucleoside + Orthophosphate (R03346, EC 3.1.3.5, 3.1.3.-). Catalysed by 5'/3'-nucleotidase: A9F13_05g00814; IMP and pyridine-specific 5'-nucleotidase: A9F13_17g01364; pyrimidine and pyridine-specific 5'-nucleotidase: A9F13_02g04422.
  Nicotinate D-ribonucleoside <=> Nicotinate. Nicotinate D-ribonucleoside + Orthophosphate <=> Nicotinate + alpha-D-Ribose 1-phosphate + H+ (R02295, EC 2.4.2.1). Catalysed by purine-nucleoside phosphorylase: A9F13_01g03707.
  Nicotinate D-ribonucleoside <=> Nicotinate. Nicotinate D-ribonucleoside + H2O <=> Nicotinate + D-Ribose (R10046, EC 3.2.2.3). Catalysed by uridine nucleosidase: A9F13_07g03520.
  Nicotinate D-ribonucleotide <=> Nicotinate D-ribonucleoside. Nicotinate D-ribonucleotide + ADP <=> Nicotinate D-ribonucleoside + ATP (R03347, EC 2.7.1.173). Catalysed by nicotinamide/nicotinate riboside kinase: A9F13_16g01199.
  NAD+ <=> NADP+. ATP + NAD+ <=> ADP + NADP+ (R00104, EC 2.7.1.23). Catalysed by NAD+ kinase: A9F13_13g00990.
  NAD+ <=> Nicotinamide. NAD+ + Histone N6-acetyl-L-lysine + H2O <=> Nicotinamide + Histone-L-lysine + O-Acetyl-ADP-ribose + H+ (R10633, EC 2.3.1.286). Catalysed by NAD-dependent protein deacetylase SIR2: A9F13_06g00781, A9F13_11g02090, A9F13_27g00209; NAD-dependent protein deacetylase sirtuin 5: A9F13_07g02365.
  NAD+ <=> Nicotinamide. NAD+ + Protein N6-acetyl-L-lysine + H2O <=> Nicotinamide + Protein lysine + O-Acetyl-ADP-ribose + H+ (R10634, EC 2.3.1.286). Catalysed by NAD-dependent protein deacetylase SIR2: A9F13_06g00781, A9F13_11g02090, A9F13_27g00209; NAD-dependent protein deacetylase sirtuin 5: A9F13_07g02365.
  dGDP <=> dGTP. dGTP + Pyruvate <=> dGDP + Phosphoenolpyruvate (R01858, EC 2.7.1.40). Catalysed by pyruvate kinase: A9F13_20g00847.
  dGDP <=> dGMP. ATP + dGMP <=> ADP + dGDP (R02090, EC 2.7.4.8). Catalysed by guanylate kinase: A9F13_14g01100.
  dCDP <=> dCMP. ATP + dCMP <=> ADP + dCDP (R01665, EC 2.7.4.14). Catalysed by UMP-CMP kinase: A9F13_06g00264.
  Formate <=> CO2. Formate + NAD+ <=> H+ + CO2 + NADH (R00519, EC 1.17.1.9). Catalysed by formate dehydrogenase: A9F13_01g01188.
  4-Guanidinobutanamide <=> 4-Guanidinobutanoate. 4-Guanidinobutanamide + H2O <=> 4-Guanidinobutanoate + Ammonia (R03180, EC 3.5.1.4). Catalysed by amidase: A9F13_02g03861, A9F13_09g02695, A9F13_12g01892, A9F13_24g00330.
  D-Arginine <=> 5-Guanidino-2-oxopentanoate. D-Arginine + H2O + Oxygen <=> 5-Guanidino-2-oxopentanoate + Ammonia + Hydrogen peroxide (R02923, EC 1.4.3.3). Catalysed by D-amino-acid oxidase: A9F13_07g03487, A9F13_20g00220, A9F13_24g00319.
  Pyridoxal phosphate <=> Pyridoxamine phosphate. Pyridoxamine phosphate + H2O + Oxygen <=> Pyridoxal phosphate + Ammonia + Hydrogen peroxide (R00277, EC 1.4.3.5). Catalysed by pyridoxamine 5'-phosphate oxidase: A9F13_09g01518, A9F13_22g00407.
  Pyridoxamine phosphate <=> Pyridoxamine. ATP + Pyridoxamine <=> ADP + Pyridoxamine phosphate (R02493, EC 2.7.1.35). Catalysed by pyridoxine kinase: A9F13_01g02156, A9F13_01g04202.
  D-Gluconic acid <=> 6-Phospho-D-gluconate. ATP + D-Gluconic acid <=> ADP + 6-Phospho-D-gluconate (R01737, EC 2.7.1.12). Catalysed by gluconokinase: A9F13_03g01309.
  O-Phospho-L-serine <=> L-Cysteine. O-Phospho-L-serine + Hydrogen sulfide <=> L-Cysteine + Orthophosphate (R07274, EC 2.5.1.47). Catalysed by cysteine synthase: A9F13_05g02541, A9F13_22g00682.
  Thiamine <=> 5-(2-Hydroxyethyl)-4-methylthiazole + 4-Amino-5-hydroxymethyl-2-methylpyrimidine. Thiamine + H2O <=> 4-Amino-5-hydroxymethyl-2-methylpyrimidine + 5-(2-Hydroxyethyl)-4-methylthiazole + H+ (R02133, EC 3.5.99.2). Catalysed by hydroxymethylpyrimidine/phosphomethylpyrimidine kinase / thiaminase: A9F13_07g00726.
  4-Amino-5-aminomethyl-2-methylpyrimidine <=> 4-Amino-5-hydroxymethyl-2-methylpyrimidine. 4-Amino-5-aminomethyl-2-methylpyrimidine + H2O <=> 4-Amino-5-hydroxymethyl-2-methylpyrimidine + Ammonia (R09993, EC 3.5.99.2). Catalysed by hydroxymethylpyrimidine/phosphomethylpyrimidine kinase / thiaminase: A9F13_07g00726.
  Androstenedione <=> 5alpha-Androstane-3,17-dione. 5alpha-Androstane-3,17-dione + NADP+ <=> Androstenedione + NADPH + H+ (R10242, EC 1.3.1.22). Catalysed by 3-oxo-5-alpha-steroid 4-dehydrogenase 3 / polyprenol reductase: A9F13_04g03520.
  Estrone <=> Estradiol-17beta. Estradiol-17beta + NAD+ <=> Estrone + NADH + H+ (R02352, EC 1.1.1.62). Catalysed by 17beta-estradiol 17-dehydrogenase / very-long-chain 3-oxoacyl-CoA reductase: A9F13_14g01166.
